A KEGG organism pathway
Organism: Puma concolor (puma) (Eukaryotes > Animals > Mammals > Carnivora) (part 11 of 14)
Genes are placed on KEGG's reference pathway by orthology. The organism may not use every step.

Further reactions:
N-Acylsphingosine <=> Ceramide 1-phosphate. Ceramide 1-phosphate + H2O <=> N-Acylsphingosine + Orthophosphate (R06522, EC 3.1.3.4). Catalysed by phospholipid phosphatase: PLPP2, PLPP1, PLPP3; sphingosine-1-phosphate phosphatase 1: SGPP1; sphingosine-1-phosphate phosphotase 2: SGPP2.
N-Acylsphingosine <=> Sphingomyelin. N-Acylsphingosine + Phosphatidylcholine <=> Sphingomyelin + 1,2-Diacyl-sn-glycerol (R08969, EC 2.7.8.27). Catalysed by sphingomyelin synthase / ceramide phosphoethanolamine synthase / phosphatidylethanolamine phospholipase C: SGMS1 (112851478), SGMS2 (112858462).
S-(Hydroxymethyl)glutathione <=> S-Formylglutathione. S-(Hydroxymethyl)glutathione + NAD+ <=> S-Formylglutathione + NADH + H+ (R06983, EC 1.1.1.284). Catalysed by S-(hydroxymethyl)glutathione dehydrogenase / alcohol dehydrogenase: ADH5.
S-Formylglutathione <=> Formate. S-Formylglutathione + H2O <=> Formate + Glutathione (R00527, EC 3.1.2.12). Catalysed by S-formylglutathione hydrolase: ESD (112860383).
(GlcNAc)2 (Man)5 (Asn)1 <=> (GlcNAc)3 (Man)5 (Asn)1. UDP-N-acetyl-D-glucosamine + G00012 <=> UDP + G00013 (R05983, EC 2.4.1.101). Catalysed by alpha-1,3-mannosyl-glycoprotein beta-1,2-N-acetylglucosaminyltransferase: MGAT1 (112860276).
(GalNAc)2 (GlcA)1 (S)2 <=> DWA-2. G12336 + H2O <=> DWA-2 + N-Acetylgalactosamine 4-sulfate (R07825, EC 3.2.1.35). Catalysed by hyaluronoglucosaminidase: HYAL3, HYAL2, HYAL4, SPAM1, 112867039.
Molybdoenzyme molybdenum cofactor <=> Thio-molybdenum cofactor. Molybdoenzyme molybdenum cofactor + L-Cysteine + Reduced acceptor + H+ <=> Thio-molybdenum cofactor + L-Alanine + H2O + Acceptor (R11583, EC 2.8.1.9). Catalysed by molybdenum cofactor sulfurtransferase: MOCOS (112868320).
Dopamine <=> 3,4-Dihydroxyphenylacetaldehyde. Dopamine + H2O + Oxygen <=> 3,4-Dihydroxyphenylacetaldehyde + Ammonia + Hydrogen peroxide (R04300, EC 1.4.3.21, 1.4.3.4). Catalysed by monoamine oxidase: MAOA, 112871511; primary-amine oxidase: 112853990, AOC2.
Dopamine <=> 3-Methoxytyramine. S-Adenosyl-L-methionine + Dopamine <=> S-Adenosyl-L-homocysteine + 3-Methoxytyramine (R04301, EC 2.1.1.6). Catalysed by catechol O-methyltransferase: 112865212, COMT (112870100).
3-Methoxytyramine <=> 3-Methoxy-4-hydroxyphenylacetaldehyde. 3-Methoxytyramine + H2O + Oxygen <=> 3-Methoxy-4-hydroxyphenylacetaldehyde + Hydrogen peroxide + Ammonia (R04890, EC 1.4.3.4). Catalysed by monoamine oxidase: MAOA, 112871511.
3-Methoxy-4-hydroxyphenylacetaldehyde <=> Homovanillate. 3-Methoxy-4-hydroxyphenylacetaldehyde + NAD+ + H2O <=> Homovanillate + NADH + H+ (R04888, EC 1.2.1.5). Catalysed by aldehyde dehydrogenase (NAD(P)+): ALDH3B1, ALDH3A1.
Homovanillate <=> 3,4-Dihydroxyphenylacetate. S-Adenosyl-L-methionine + 3,4-Dihydroxyphenylacetate <=> S-Adenosyl-L-homocysteine + Homovanillate (R03304, EC 2.1.1.6). Catalysed by catechol O-methyltransferase: 112865212, COMT.
3-Methoxy-4-hydroxyphenylacetaldehyde <=> Homovanillate. 3-Methoxy-4-hydroxyphenylacetaldehyde + NADP+ + H2O <=> Homovanillate + NADPH + H+ (R04889, EC 1.2.1.5). Catalysed by aldehyde dehydrogenase (NAD(P)+): ALDH3B1, ALDH3A1.
gamma-L-Glutamyl-L-cysteine <=> 5-Oxoproline + L-Cysteine (R02743, EC 4.3.2.9). Catalysed by gamma-glutamylcyclotransferase: GGCT (112866712).
5-Oxoproline <=> L-Glutamate. ATP + 5-Oxoproline + 2 H2O <=> ADP + Orthophosphate + L-Glutamate (R00251, EC 3.5.2.9). Catalysed by 5-oxoprolinase (ATP-hydrolysing): OPLAH (112859674).
Propanoate <=> Propanoyl-CoA. ATP + Propanoate + CoA <=> AMP + Diphosphate + Propanoyl-CoA (R00925, EC 6.2.1.1, 6.2.1.17). Catalysed by acetyl-CoA synthetase: ACSS1, ACSS2; propionyl-CoA synthetase: ACSS3 (112863451).
D-Tagatose 6-phosphate <=> D-Tagatose 1,6-bisphosphate. D-Tagatose 6-phosphate + ATP <=> D-Tagatose 1,6-bisphosphate + ADP (R03236, EC 2.7.1.11). Catalysed by 6-phosphofructokinase 1: PFKL, PFKM, PFKP.
D-Tagatose 6-phosphate <=> D-Tagatose 1,6-bisphosphate. CTP + D-Tagatose 6-phosphate <=> CDP + D-Tagatose 1,6-bisphosphate (R03237, EC 2.7.1.11). Catalysed by 6-phosphofructokinase 1: PFKL, PFKM, PFKP.
D-Tagatose 6-phosphate <=> D-Tagatose 1,6-bisphosphate. UTP + D-Tagatose 6-phosphate <=> UDP + D-Tagatose 1,6-bisphosphate (R03238, EC 2.7.1.11). Catalysed by 6-phosphofructokinase 1: PFKL, PFKM, PFKP.
D-Tagatose 6-phosphate <=> D-Tagatose 1,6-bisphosphate. ITP + D-Tagatose 6-phosphate <=> IDP + D-Tagatose 1,6-bisphosphate (R03239, EC 2.7.1.11). Catalysed by 6-phosphofructokinase 1: PFKL, PFKM, PFKP.
D-myo-Inositol 1,4,5-trisphosphate <=> 1D-myo-Inositol 1,4-bisphosphate. D-myo-Inositol 1,4,5-trisphosphate + H2O <=> 1D-myo-Inositol 1,4-bisphosphate + Orthophosphate (R03394, EC 3.1.3.56). Catalysed by inositol polyphosphate 5-phosphatase INPP5A: INPP5A; inositol polyphosphate 5-phosphatase INPP5J/K: INPP5K, INPP5J.
1D-myo-Inositol 1,4-bisphosphate <=> myo-Inositol 4-phosphate. 1D-myo-Inositol 1,4-bisphosphate + H2O <=> myo-Inositol 4-phosphate + Orthophosphate (R03393, EC 3.1.3.57). Catalysed by inositol polyphosphate 1-phosphatase: INPP1.
myo-Inositol 4-phosphate <=> myo-Inositol. myo-Inositol 4-phosphate + H2O <=> myo-Inositol + Orthophosphate (R01186, EC 3.1.3.25). Catalysed by myo-inositol-1(or 4)-monophosphatase: IMPA1, IMPA2.
D-myo-Inositol 1,4,5-trisphosphate <=> 1D-myo-Inositol 1,3,4,5-tetrakisphosphate. 1D-myo-Inositol 1,3,4,5-tetrakisphosphate + H2O <=> D-myo-Inositol 1,4,5-trisphosphate + Orthophosphate (R03434, EC 3.1.3.62). Catalysed by multiple inositol-polyphosphate phosphatase / 2,3-bisphosphoglycerate 3-phosphatase: MINPP1.
1D-myo-Inositol 1,3,4,5-tetrakisphosphate <=> 1D-myo-Inositol 1,3,4-trisphosphate. ATP + 1D-myo-Inositol 1,3,4-trisphosphate <=> ADP + 1D-myo-Inositol 1,3,4,5-tetrakisphosphate (R03428, EC 2.7.1.159). Catalysed by inositol-1,3,4-trisphosphate 5/6-kinase / inositol-tetrakisphosphate 1-kinase: ITPK1.
D-myo-Inositol 1,4,5-trisphosphate <=> 1D-myo-Inositol 1,4,5,6-tetrakisphosphate. ATP + D-myo-Inositol 1,4,5-trisphosphate <=> ADP + 1D-myo-Inositol 1,4,5,6-tetrakisphosphate (R05800, EC 2.7.1.151). Catalysed by inositol-polyphosphate multikinase: IPMK.
1D-myo-Inositol 1,4,5,6-tetrakisphosphate <=> 1D-myo-Inositol 1,3,4,5,6-pentakisphosphate. ATP + 1D-myo-Inositol 1,4,5,6-tetrakisphosphate <=> ADP + 1D-myo-Inositol 1,3,4,5,6-pentakisphosphate (R05801, EC 2.7.1.151). Catalysed by inositol-polyphosphate multikinase: IPMK.
Putrescine <=> 4-Aminobutyraldehyde. Putrescine + Oxygen + H2O <=> 4-Aminobutyraldehyde + Ammonia + Hydrogen peroxide (R01151, EC 1.4.3.22). Catalysed by diamine oxidase: AOC1.
4-Aminobutyraldehyde <=> 4-Aminobutanoate. 4-Aminobutyraldehyde + NADP+ + H2O <=> 4-Aminobutanoate + NADPH + H+ (R01986, EC 1.2.1.3). Catalysed by aldehyde dehydrogenase (NAD+): ALDH16A1, ALDH3A2, ALDH2, ALDH1B1; aldehyde dehydrogenase family 9 member A1: ALDH9A1; aldehyde dehydrogenase family 7 member A1: ALDH7A1.
4-Aminobutyraldehyde <=> 4-Aminobutanoate. 4-Aminobutyraldehyde + NAD+ + H2O <=> 4-Aminobutanoate + NADH + H+ (R02549, EC 1.2.1.3). Catalysed by aldehyde dehydrogenase (NAD+): ALDH16A1, ALDH3A2, ALDH2, ALDH1B1; aldehyde dehydrogenase family 9 member A1: ALDH9A1; aldehyde dehydrogenase family 7 member A1: ALDH7A1.
N-Methylputrescine <=> 1-Methylpyrrolinium. N-Methylputrescine + Oxygen + H+ <=> 1-Methylpyrrolinium + Hydrogen peroxide + Ammonia (R04027, EC 1.4.3.21). Catalysed by primary-amine oxidase: 112853990, AOC2.
Putrescine <=> N-Acetylputrescine. Acetyl-CoA + Putrescine <=> CoA + N-Acetylputrescine (R01154, EC 2.3.1.57). Catalysed by diamine N-acetyltransferase: SAT2 (112856997), SAT1 (112871521).
Spermidine <=> Spermine. S-Adenosylmethioninamine + Spermidine <=> 5'-Methylthioadenosine + Spermine (R02869, EC 2.5.1.22). Catalysed by spermine synthase: SMS (112871633).
5-Hydroxy-L-tryptophan <=> 5-Hydroxy-N-formylkynurenine. 5-Hydroxy-L-tryptophan + Oxygen <=> 5-Hydroxy-N-formylkynurenine (R02702, EC 1.13.11.52). Catalysed by indoleamine 2,3-dioxygenase: IDO2, IDO1.
5-Hydroxy-N-formylkynurenine <=> 5-Hydroxykynurenine. 5-Hydroxy-N-formylkynurenine + H2O <=> 5-Hydroxykynurenine + Formate (R04911, EC 3.5.1.9). Catalysed by arylformamidase: AFMID.
L-Noradrenaline <=> 3,4-Dihydroxymandelaldehyde. L-Noradrenaline + H2O + Oxygen <=> 3,4-Dihydroxymandelaldehyde + Ammonia + Hydrogen peroxide (R02532, EC 1.4.3.4). Catalysed by monoamine oxidase: MAOA, 112871511.
3,4-Dihydroxymandelaldehyde <=> L-Adrenaline. L-Adrenaline + H2O + Oxygen <=> 3,4-Dihydroxymandelaldehyde + Methylamine + Hydrogen peroxide (R02919, EC 1.4.3.4). Catalysed by monoamine oxidase: MAOA, 112871511.
L-Adrenaline <=> L-Metanephrine. S-Adenosyl-L-methionine + L-Adrenaline <=> S-Adenosyl-L-homocysteine + L-Metanephrine (R02920, EC 2.1.1.6). Catalysed by catechol O-methyltransferase: 112865212, COMT.
L-Metanephrine <=> 3-Methoxy-4-hydroxyphenylglycolaldehyde. L-Metanephrine + H2O + Oxygen <=> 3-Methoxy-4-hydroxyphenylglycolaldehyde + Hydrogen peroxide + Methylamine (R04894, EC 1.4.3.4). Catalysed by monoamine oxidase: MAOA, 112871511.
3-Methoxy-4-hydroxyphenylglycolaldehyde <=> 3-Methoxy-4-hydroxymandelate. 3-Methoxy-4-hydroxyphenylglycolaldehyde + NAD+ + H2O <=> 3-Methoxy-4-hydroxymandelate + NADH + H+ (R04891, EC 1.2.1.5). Catalysed by aldehyde dehydrogenase (NAD(P)+): ALDH3B1, ALDH3A1.
3-Methoxy-4-hydroxyphenylglycolaldehyde <=> 3-Methoxy-4-hydroxymandelate. 3-Methoxy-4-hydroxyphenylglycolaldehyde + NADP+ + H2O <=> 3-Methoxy-4-hydroxymandelate + NADPH + H+ (R04892, EC 1.2.1.5). Catalysed by aldehyde dehydrogenase (NAD(P)+): ALDH3B1, ALDH3A1.
3,4-Dihydroxymandelaldehyde <=> 3,4-Dihydroxyphenylethyleneglycol. 3,4-Dihydroxyphenylethyleneglycol + NAD+ <=> 3,4-Dihydroxymandelaldehyde + NADH + H+ (R04880, EC 1.1.1.1). Catalysed by S-(hydroxymethyl)glutathione dehydrogenase / alcohol dehydrogenase: ADH5; alcohol dehydrogenase 1/7: 112859080; alcohol dehydrogenase 4: ADH4.
3,4-Dihydroxyphenylethyleneglycol <=> 3-Methoxy-4-hydroxyphenylethyleneglycol. S-Adenosyl-L-methionine + 3,4-Dihydroxyphenylethyleneglycol <=> S-Adenosyl-L-homocysteine + 3-Methoxy-4-hydroxyphenylethyleneglycol (R04881, EC 2.1.1.6). Catalysed by catechol O-methyltransferase: 112865212, COMT.
3,4-Dihydroxymandelaldehyde <=> 3,4-Dihydroxymandelate. 3,4-Dihydroxymandelaldehyde + NAD+ + H2O <=> 3,4-Dihydroxymandelate + NADH + H+ (R04882, EC 1.2.1.5). Catalysed by aldehyde dehydrogenase (NAD(P)+): ALDH3B1, ALDH3A1.
3,4-Dihydroxymandelate <=> 3-Methoxy-4-hydroxymandelate. S-Adenosyl-L-methionine + 3,4-Dihydroxymandelate <=> S-Adenosyl-L-homocysteine + 3-Methoxy-4-hydroxymandelate (R04887, EC 2.1.1.6). Catalysed by catechol O-methyltransferase: 112865212, COMT.
3,4-Dihydroxymandelaldehyde <=> 3,4-Dihydroxymandelate. 3,4-Dihydroxymandelaldehyde + NADP+ + H2O <=> 3,4-Dihydroxymandelate + NADPH + H+ (R04883, EC 1.2.1.5). Catalysed by aldehyde dehydrogenase (NAD(P)+): ALDH3B1, ALDH3A1.
L-Noradrenaline <=> L-Normetanephrine. S-Adenosyl-L-methionine + L-Noradrenaline <=> S-Adenosyl-L-homocysteine + L-Normetanephrine (R02534, EC 2.1.1.6). Catalysed by catechol O-methyltransferase: 112865212, COMT.
L-Normetanephrine <=> 3-Methoxy-4-hydroxyphenylglycolaldehyde. L-Normetanephrine + H2O + Oxygen <=> 3-Methoxy-4-hydroxyphenylglycolaldehyde + Ammonia + Hydrogen peroxide (R04893, EC 1.4.3.4). Catalysed by monoamine oxidase: MAOA, 112871511.
L-Glutamate 5-semialdehyde <=> L-Glutamate. L-Glutamate 5-semialdehyde + NAD+ + H2O <=> L-Glutamate + NADH + H+ (R00245, EC 1.2.1.88). Catalysed by 1-pyrroline-5-carboxylate dehydrogenase: ALDH4A1.
3'-Phosphoadenylyl sulfate <=> Adenylyl sulfate. 3'-Phosphoadenylyl sulfate + H2O <=> Adenylyl sulfate + Orthophosphate (R00508, EC 3.1.3.7). Catalysed by 3'(2'), 5'-bisphosphate nucleotidase: BPNT1 (112864816); Golgi-resident PAP phosphatase: BPNT2 (112859357).
D-Galactose <=> Galactitol. D-Galactose + NADH + H+ <=> Galactitol + NAD+ (R01093, EC 1.1.1.21). Catalysed by aldehyde reductase: AKR1B1.
D-Galactose <=> Galactitol. D-Galactose + NADPH + H+ <=> Galactitol + NADP+ (R01095, EC 1.1.1.21). Catalysed by aldehyde reductase: AKR1B1.
UDP-alpha-D-galactose <=> Lactose. UDP-alpha-D-galactose + D-Glucose <=> UDP + Lactose (R00503, EC 2.4.1.22). Catalysed by alpha-lactalbumin: LALBA (112867604); beta-1,4-galactosyltransferase 1: B4GALT1; beta-1,4-galactosyltransferase 2: B4GALT2.
Lactose <=> alpha-D-Glucose + D-Galactose. Lactose + H2O <=> alpha-D-Glucose + D-Galactose (R01678, EC 3.2.1.108, 3.2.1.23). Catalysed by lactase-phlorizin hydrolase: LCT (112865772); beta-galactosidase: GLB1.
Raffinose <=> Sucrose. Raffinose + H2O <=> D-Galactose + Sucrose (R01103, EC 3.2.1.22). Catalysed by alpha-galactosidase: GLA (112870874).
Melibiose <=> D-Glucose. Melibiose + H2O <=> D-Galactose + D-Glucose (R01101, EC 3.2.1.22). Catalysed by alpha-galactosidase: GLA.
D-Gal alpha 1->6D-Gal alpha 1->6D-Glucose <=> D-Galactose. D-Gal alpha 1->6D-Gal alpha 1->6D-Glucose + H2O <=> D-Galactose + Melibiose (R05549, EC 3.2.1.22). Catalysed by alpha-galactosidase: GLA.
Raffinose <=> Stachyose. Stachyose + H2O <=> Raffinose + D-Galactose (R03634, EC 3.2.1.22). Catalysed by alpha-galactosidase: GLA.
1-Alkyl-2-acylglycerol <=> 1-Alkyl-2-acylglycerophosphoethanolamine. CDP-ethanolamine + 1-Alkyl-2-acylglycerol <=> CMP + 1-Alkyl-2-acylglycerophosphoethanolamine (R06364, EC 2.7.8.1). Catalysed by ethanolaminephosphotransferase: SELENOI; choline/ethanolamine phosphotransferase: CEPT1.
sn-Glycerol 3-phosphate <=> Glycerone phosphate. sn-Glycerol 3-phosphate + NAD+ <=> Glycerone phosphate + NADH + H+ (R00842, EC 1.1.1.8). Catalysed by glycerol-3-phosphate dehydrogenase (NAD+): GPD1L (112850053), GPD1 (112867346).
sn-Glycerol 3-phosphate <=> Glycerol. ATP + Glycerol <=> ADP + sn-Glycerol 3-phosphate (R00847, EC 2.7.1.30). Catalysed by glycerol kinase: GK2 (112858423), GK (112871484).
sn-Glycerol 3-phosphate <=> Glycerone phosphate. sn-Glycerol 3-phosphate + FAD <=> Glycerone phosphate + FADH2 (R00848, EC 1.1.5.3). Catalysed by glycerol-3-phosphate dehydrogenase: GPD2 (112865967).
Acylglycerone phosphate <=> O-Alkylglycerone phosphate. Acylglycerone phosphate + Long-chain alcohol <=> O-Alkylglycerone phosphate + Long-chain acid anion (R04311, EC 2.5.1.26). Catalysed by alkyldihydroxyacetonephosphate synthase: AGPS (112871988).
1-Alkyl-2-acetyl-sn-glycerol <=> 2-Acetyl-1-alkyl-sn-glycero-3-phosphocholine. CDP-choline + 1-Alkyl-2-acetyl-sn-glycerol <=> CMP + 2-Acetyl-1-alkyl-sn-glycero-3-phosphocholine (R04321, EC 2.7.8.2). Catalysed by diacylglycerol cholinephosphotransferase: CHPT1; choline/ethanolamine phosphotransferase: CEPT1.
2-Acetyl-1-alkyl-sn-glycero-3-phosphocholine <=> 1-Organyl-2-lyso-sn-glycero-3-phosphocholine. Acetyl-CoA + 1-Organyl-2-lyso-sn-glycero-3-phosphocholine <=> CoA + 2-Acetyl-1-alkyl-sn-glycero-3-phosphocholine (R03437, EC 2.3.1.67). Catalysed by lysophosphatidylcholine acyltransferase / lyso-PAF acetyltransferase: LPCAT2 (112857587), LPCAT1 (112861724); lysophospholipid acyltransferase: LPCAT4 (112855630).
1-Organyl-2-lyso-sn-glycero-3-phosphocholine <=> 1-Radyl-2-acyl-sn-glycero-3-phosphocholine. Acyl-CoA + 1-Organyl-2-lyso-sn-glycero-3-phosphocholine <=> CoA + 1-Radyl-2-acyl-sn-glycero-3-phosphocholine (R03438, EC 2.3.1.23). Catalysed by lysophosphatidylcholine acyltransferase / lyso-PAF acetyltransferase: LPCAT2, LPCAT1.
1-Organyl-2-lyso-sn-glycero-3-phosphocholine <=> 1-Radyl-2-acyl-sn-glycero-3-phosphocholine. 1-Radyl-2-acyl-sn-glycero-3-phosphocholine + H2O <=> 1-Organyl-2-lyso-sn-glycero-3-phosphocholine + Carboxylate (R07387, EC 3.1.1.4). Catalysed by secretory phospholipase A2: PLA2G2D, PLA2G2E, 112853142, PLA2G12B, PLA2G12A, PLA2G2F, PLA2G2C, PLA2G3, PLA2G1B, PLA2G5; phospholipase B1, membrane-associated: PLB1; cytosolic phospholipase A2: PLA2G4B, PLA2G4F, PLA2G4D, PLA2G4E, PLA2G4A; calcium-independent phospholipase A2: PLA2G6; HRAS-like suppressor 3: 112851896.
2-Acetyl-1-alkyl-sn-glycero-3-phosphocholine <=> 1-Organyl-2-lyso-sn-glycero-3-phosphocholine. 2-Acetyl-1-alkyl-sn-glycero-3-phosphocholine + H2O <=> 1-Organyl-2-lyso-sn-glycero-3-phosphocholine + Acetate (R04452, EC 3.1.1.47). Catalysed by platelet-activating factor acetylhydrolase: PAFAH2 (112848573), PLA2G7 (112861988); platelet-activating factor acetylhydrolase IB subunit alpha: PAFAH1B1 (112855615); platelet-activating factor acetylhydrolase IB subunit beta/gamma: PAFAH1B3 (112851081), PAFAH1B2 (112864884).
1,2-Diacyl-sn-glycerol <=> Phosphatidate. ATP + 1,2-Diacyl-sn-glycerol <=> ADP + Phosphatidate (R02240, EC 2.7.1.107). Catalysed by diacylglycerol kinase (ATP): DGKG (112850265), DGKE (112855582), DGKQ (112858211), DGKH (112861728), DGKA (112863794), DGKZ (112865196), DGKI (112866946), DGKB (112866978), DGKD (112867468), DGKK (112871143).
cis-4-Hydroxy-D-proline <=> 1-Pyrroline-4-hydroxy-2-carboxylate. cis-4-Hydroxy-D-proline + Oxygen <=> 1-Pyrroline-4-hydroxy-2-carboxylate + Hydrogen peroxide (R04221, EC 1.4.3.3). Catalysed by D-amino-acid oxidase: DAO.
Ethylene oxide <=> Ethylene glycol. Ethylene oxide + H2O <=> Ethylene glycol (R05842, EC 3.3.2.10). Catalysed by soluble epoxide hydrolase / lipid-phosphate phosphatase: EPHX2 (112858307).
Phytic acid <=> 1-Diphosinositol pentakisphosphate. ATP + Phytic acid <=> ADP + 1-Diphosinositol pentakisphosphate (R05799, EC 2.7.4.24). Catalysed by inositol-hexakisphosphate/diphosphoinositol-pentakisphosphate 1-kinase: PPIP5K1 (112856018), PPIP5K2 (112861030).
1-Diphosinositol pentakisphosphate <=> 1D-myo-Inositol 1,5-bis(diphosphate) 2,3,4,6-tetrakisphosphate. ATP + 1-Diphosinositol pentakisphosphate <=> ADP + 1D-myo-Inositol 1,5-bis(diphosphate) 2,3,4,6-tetrakisphosphate (R10548, EC 2.7.4.21). Catalysed by inositol-hexakisphosphate 5-kinase: IP6K2 (112852243), IP6K1 (112852566), IP6K3 (112862057).
Phytic acid <=> 5-PP-InsP5. ATP + Phytic acid <=> ADP + 5-PP-InsP5 (R09087, EC 2.7.4.21). Catalysed by inositol-hexakisphosphate 5-kinase: IP6K2, IP6K1, IP6K3.
5-PP-InsP5 <=> 1D-myo-Inositol 1,5-bis(diphosphate) 2,3,4,6-tetrakisphosphate. ATP + 5-PP-InsP5 <=> ADP + 1D-myo-Inositol 1,5-bis(diphosphate) 2,3,4,6-tetrakisphosphate (R08964, EC 2.7.4.24). Catalysed by inositol-hexakisphosphate/diphosphoinositol-pentakisphosphate 1-kinase: PPIP5K1, PPIP5K2.
Calcidiol <=> Secalciferol. Calcidiol + 2 Reduced adrenal ferredoxin + 2 H+ + Oxygen <=> Secalciferol + 2 Oxidized adrenal ferredoxin + H2O (R09516, EC 1.14.15.16). Catalysed by vitamin D3 24-hydroxylase: CYP24A1 (112869096).
Calcitriol <=> Calcitetrol. Calcitriol + 2 Reduced adrenal ferredoxin + 2 H+ + Oxygen <=> Calcitetrol + 2 Oxidized adrenal ferredoxin + H2O (R09515, EC 1.14.15.16). Catalysed by vitamin D3 24-hydroxylase: CYP24A1.
1-Acylglycerol <=> 1-Acyl-sn-glycerol 3-phosphate. ATP + 1-Acylglycerol <=> ADP + 1-Acyl-sn-glycerol 3-phosphate (R02757, EC 2.7.1.94). Catalysed by acylglycerol kinase: AGK (112866750).
1-Acylglycerol <=> 1,2-Diacyl-sn-glycerol. Acyl-CoA + 1-Acylglycerol <=> CoA + 1,2-Diacyl-sn-glycerol (R03755, EC 2.3.1.22). Catalysed by 2-acylglycerol O-acyltransferase 3: MOGAT3; 2-acylglycerol O-acyltransferase 2: MOGAT2 (112865994); 2-acylglycerol O-acyltransferase 1: MOGAT1 (112848746).
1-Acylglycerol <=> 1,2-Diacyl-sn-glycerol. 2,3-Dehydroacyl-CoA + 1-Acylglycerol <=> CoA + 1,2-Diacyl-sn-glycerol (R03756, EC 2.3.1.22). Catalysed by 2-acylglycerol O-acyltransferase 3: MOGAT3; 2-acylglycerol O-acyltransferase 2: MOGAT2; 2-acylglycerol O-acyltransferase 1: MOGAT1.
Lactosylceramide <=> Globotriaosylceramide. H2O + Globotriaosylceramide <=> D-Galactose + Lactosylceramide (R05961, EC 3.2.1.22). Catalysed by alpha-galactosidase: GLA.
Globotriaosylceramide <=> Globoside. H2O + Globoside <=> N-Acetyl-D-galactosamine + Globotriaosylceramide (R05963, EC 3.2.1.52). Catalysed by hexosaminidase: HEXA, HEXB.
Globoside <=> Galactosylgloboside. UDP-D-galactose + Globoside <=> UDP + Galactosylgloboside (R05964, EC 2.4.1.-). Catalysed by beta-1,3-galactosyltransferase 5: B3GALT5.
Galactosylgloboside <=> Monosialylgalactosylgloboside. CMP-N-acetylneuraminate + Galactosylgloboside <=> CMP + Monosialylgalactosylgloboside (R05967, EC 2.4.3.2). Catalysed by beta-galactoside alpha-2,3-sialyltransferase (sialyltransferase 4A): ST3GAL1; beta-galactoside alpha-2,3-sialyltransferase (sialyltransferase 4B): ST3GAL2.
Monosialylgalactosylgloboside <=> V3(NeuAc)2-Gb5Cer. Monosialylgalactosylgloboside + CMP-N-acetylneuraminate <=> V3(NeuAc)2-Gb5Cer + CMP (R13175, EC 2.4.3.8). Catalysed by alpha-N-acetylneuraminate alpha-2,8-sialyltransferase (sialyltransferase 8A): ST8SIA1.
Globoside <=> IV4-alpha-Gal-Gb4Cer. UDP-D-galactose + Globoside <=> UDP + IV4-alpha-Gal-Gb4Cer (R11376, EC 2.4.1.228). Catalysed by lactosylceramide 4-alpha-galactosyltransferase: A4GALT.
IV4-alpha-Gal-Gb4Cer <=> NORint. UDP-N-acetyl-D-galactosamine + IV4-alpha-Gal-Gb4Cer <=> UDP + NORint (R11379, EC 2.4.1.79). Catalysed by galactosylgalactosylglucosylceramide beta-D-acetylgalactosaminyltransferase: B3GALNT1.
NORint <=> NOR2 antigen. UDP-D-galactose + NORint <=> UDP + NOR2 antigen (R11377, EC 2.4.1.228). Catalysed by lactosylceramide 4-alpha-galactosyltransferase: A4GALT.
Lactosylceramide <=> iGb3-Cer. UDP-D-galactose + Lactosylceramide <=> UDP + iGb3-Cer (R11320, EC 2.4.1.87). Catalysed by alpha-1,3-galactosyltransferase 2: A3GALT2 (112862931).
GM3 <=> GM2. UDP-N-acetyl-D-galactosamine + GM3 <=> UDP + GM2 (R05939, EC 2.4.1.92). Catalysed by (N-Acetylneuraminyl)-galactosylglucosylceramide N-acetylgalactosaminyltransferase: B4GALNT1 (112863779).
GM2 <=> GM1. UDP-D-galactose + GM2 <=> UDP + GM1 (R05941, EC 2.4.1.62). Catalysed by ganglioside galactosyltransferase: B3GALT4 (112862875).
GM1 <=> GD1a. CMP-N-acetylneuraminate + GM1 <=> CMP + GD1a (R05942, EC 2.4.3.2). Catalysed by beta-galactoside alpha-2,3-sialyltransferase (sialyltransferase 4A): ST3GAL1; beta-galactoside alpha-2,3-sialyltransferase (sialyltransferase 4B): ST3GAL2.
GD1a <=> GT1a. CMP-N-acetylneuraminate + GD1a <=> CMP + GT1a (R05943, EC 2.4.3.-). Catalysed by alpha-N-acetyl-neuraminate alpha-2,8-sialyltransferase (sialyltransferase 8E): ST8SIA5.
GM2 <=> GM1. GM1 + H2O <=> GM2 + D-Galactose (R06010, EC 3.2.1.23). Catalysed by beta-galactosidase: GLB1.
GM3 <=> GM2. GM2 + H2O <=> GM3 + N-Acetyl-D-galactosamine (R06004, EC 3.2.1.52). Catalysed by hexosaminidase: HEXA, HEXB.
GD3 <=> GD2. UDP-N-acetyl-D-galactosamine + GD3 <=> UDP + GD2 (R05946, EC 2.4.1.92). Catalysed by (N-Acetylneuraminyl)-galactosylglucosylceramide N-acetylgalactosaminyltransferase: B4GALNT1.
GD2 <=> GD1b. UDP-D-galactose + GD2 <=> UDP + GD1b (R05948, EC 2.4.1.62). Catalysed by ganglioside galactosyltransferase: B3GALT4.
GD1b <=> GT1b. CMP-N-acetylneuraminate + GD1b <=> CMP + GT1b (R05949, EC 2.4.3.2). Catalysed by beta-galactoside alpha-2,3-sialyltransferase (sialyltransferase 4A): ST3GAL1; beta-galactoside alpha-2,3-sialyltransferase (sialyltransferase 4B): ST3GAL2.
GT1b <=> GQ1b. CMP-N-acetylneuraminate + GT1b <=> CMP + GQ1b (R05950, EC 2.4.99.-). Catalysed by alpha-N-acetyl-neuraminate alpha-2,8-sialyltransferase (sialyltransferase 8E): ST8SIA5.
GT3 <=> GT2. UDP-N-acetyl-D-galactosamine + GT3 <=> UDP + GT2 (R05952, EC 2.4.1.92). Catalysed by (N-Acetylneuraminyl)-galactosylglucosylceramide N-acetylgalactosaminyltransferase: B4GALNT1.
GT2 <=> GT1c. UDP-D-galactose + GT2 <=> UDP + GT1c (R05953, EC 2.4.1.62). Catalysed by ganglioside galactosyltransferase: B3GALT4.
Choline phosphate <=> Choline. Choline phosphate + H2O <=> Choline + Orthophosphate (R06871, EC 3.1.3.75). Catalysed by phosphoethanolamine/phosphocholine phosphatase: PHOSPHO1 (112854056).
Phosphatidylethanolamine <=> Phosphatidate. Phosphatidylethanolamine + H2O <=> Ethanolamine + Phosphatidate (R02051, EC 3.1.4.4). Catalysed by phospholipase D1/2: PLD1; phospholipase D3/4: PLD3.
Phosphatidylethanolamine <=> Phosphatidylserine. Phosphatidylethanolamine + L-Serine <=> Phosphatidylserine + Ethanolamine (R07376, EC 2.7.8.29). Catalysed by phosphatidylserine synthase 2: PTDSS2 (112852083).
CDP-diacylglycerol <=> Phosphatidylglycerophosphate. CDP-diacylglycerol + sn-Glycerol 3-phosphate <=> CMP + Phosphatidylglycerophosphate (R01801, EC 2.7.8.5). Catalysed by CDP-diacylglycerol---glycerol-3-phosphate 3-phosphatidyltransferase: PGS1 (112864537).
CDP-diacylglycerol + Phosphatidylglycerol <=> Cardiolipin. Phosphatidylglycerol + CDP-diacylglycerol <=> Cardiolipin + CMP (R02030, EC 2.7.8.41). Catalysed by cardiolipin synthase (CMP-forming): CRLS1 (112869185).
D-Glucose 6-phosphate <=> D-Glucose. ATP + D-Glucose <=> ADP + D-Glucose 6-phosphate (R00299, EC 2.7.1.1). Catalysed by hexokinase: HKDC1, HK1, HK3, HK2.
D-Glucose 6-phosphate <=> D-Glucose. D-Glucose 6-phosphate + H2O <=> D-Glucose + Orthophosphate (R00303, EC 3.1.3.9). Catalysed by glucose-6-phosphatase: G6PC2, G6PC1, G6PC3.
D-Glucose 6-phosphate <=> D-Fructose 6-phosphate (R00771, EC 5.3.1.9). Catalysed by glucose-6-phosphate isomerase: GPI.
D-Glucose 6-phosphate <=> 1D-myo-Inositol 3-phosphate (R07324, EC 5.5.1.4). Catalysed by myo-inositol-1-phosphate synthase: ISYNA1 (112852717).
D-Ornithine <=> 5-Amino-2-oxopentanoic acid. D-Ornithine + H2O + Oxygen <=> 5-Amino-2-oxopentanoic acid + Ammonia + Hydrogen peroxide (R02457, EC 1.4.3.3). Catalysed by D-amino-acid oxidase: DAO.
Lactosylceramide <=> Glucosylceramide. Lactosylceramide + H2O <=> Glucosylceramide + D-Galactose (R03355, EC 3.2.1.23). Catalysed by beta-galactosidase: GLB1.
Lactosylceramide <=> GA2. UDP-N-acetyl-D-galactosamine + Lactosylceramide <=> UDP + GA2 (R05938, EC 2.4.1.92). Catalysed by (N-Acetylneuraminyl)-galactosylglucosylceramide N-acetylgalactosaminyltransferase: B4GALNT1.
GA2 <=> Asialo-GM1. UDP-D-galactose + GA2 <=> UDP + Asialo-GM1 (R05956, EC 2.4.1.62). Catalysed by ganglioside galactosyltransferase: B3GALT4.
Asialo-GM1 <=> GM1b. CMP-N-acetylneuraminate + Asialo-GM1 <=> CMP + GM1b (R05957, EC 2.4.3.2). Catalysed by beta-galactoside alpha-2,3-sialyltransferase (sialyltransferase 4A): ST3GAL1; beta-galactoside alpha-2,3-sialyltransferase (sialyltransferase 4B): ST3GAL2.
GM1b <=> GD1c. CMP-N-acetylneuraminate + GM1b <=> CMP + GD1c (R05958). Catalysed by alpha-N-acetyl-neuraminate alpha-2,8-sialyltransferase (sialyltransferase 8E): ST8SIA5.
Lactosylceramide <=> Lactosylceramide sulfate. 3'-Phosphoadenylyl sulfate + Lactosylceramide <=> Adenosine 3',5'-bisphosphate + Lactosylceramide sulfate (R12960, EC 2.8.2.11). Catalysed by galactosylceramide sulfotransferase: GAL3ST1.
Lactosylceramide sulfate <=> Gangliotriaosylceramide-II3 sulfate. UDP-N-acetyl-D-galactosamine + Lactosylceramide sulfate <=> UDP + Gangliotriaosylceramide-II3 sulfate (R12962, EC 2.4.1.92). Catalysed by (N-Acetylneuraminyl)-galactosylglucosylceramide N-acetylgalactosaminyltransferase: B4GALNT1.
Lactosylceramide sulfate <=> Gangliotriaosylceramide-II3 sulfate. Gangliotriaosylceramide-II3 sulfate + H2O <=> Lactosylceramide sulfate + N-Acetyl-D-galactosamine (R12963, EC 3.2.1.52). Catalysed by hexosaminidase: HEXA, HEXB.
Lactosylceramide <=> Lactosylceramide sulfate. Lactosylceramide sulfate + H2O <=> Lactosylceramide + Sulfate (R12961, EC 3.1.6.8). Catalysed by arylsulfatase A: ARSA.
Glutathione <=> Cys-Gly. Glutathione + H2O <=> Cys-Gly + L-Glutamate (R00494, EC 3.4.19.13). Catalysed by gamma-glutamyltranspeptidase / glutathione hydrolase: GGT6 (112857122), GGT7 (112868899); gamma-glutamyltranspeptidase / glutathione hydrolase / leukotriene-C4 hydrolase: GGT5 (112870186), GGT1 (112870440).
Cys-Gly <=> Glycine + L-Cysteine. Cys-Gly + H2O <=> L-Cysteine + Glycine (R00899, EC 3.4.11.1, 3.4.11.2). Catalysed by aminopeptidase N: ANPEP (112855456); cytosol aminopeptidase: LAP3 (112858640).
Glutathione <=> (5-L-Glutamyl)-L-amino acid. Glutathione + L-Amino acid <=> Cys-Gly + (5-L-Glutamyl)-L-amino acid (R01262, EC 2.3.2.2). Catalysed by gamma-glutamyltranspeptidase / glutathione hydrolase: GGT6, GGT7; gamma-glutamyltranspeptidase / glutathione hydrolase / leukotriene-C4 hydrolase: GGT5, GGT1.
(5-L-Glutamyl)-L-amino acid <=> 5-Oxoproline. (5-L-Glutamyl)-L-amino acid <=> 5-Oxoproline + L-Amino acid (R03749, EC 4.3.2.9). Catalysed by gamma-glutamylcyclotransferase: GGCT.

The pathway described above: Metabolic pathways - Puma concolor (puma)
KEGG pathway pcoo01100
